One subsystem of Lactobacillus johnsonii FI9785 (Tjmoutinho/Lactobacillus), a genome-scale metabolic model of Lactobacillus johnsonii FI9785: 95 reactions and 60 genes.
The model file names no subsystems; reactions are grouped by the subsystem or pathway that their identifiers have in BiGG, VMH, KEGG or MetaCyc, so a group may be only a fragment of its pathway.

- 2 H+ [cytosol] + H2 [cytosol] + Ubiquinone-8 [cytosol] -> 2 H+ [extracellular] + Ubiquinol-8 [cytosol]. hydrogenase (ubiquinone-8: 2 protons) (EC 1.18.99.1), encoded by 633699_._4_._peg_._1690.
- H2O [cytosol] + ATP [cytosol] + L-methionine R-oxide [extracellular] -> ADP [cytosol] + Phosphate [cytosol] + H+ [cytosol] + L-methionine R-oxide [cytosol]. L-methionine R-oxide transport via ABC system, encoded by 633699_._4_._peg_._785 and 633699_._4_._peg_._787.
- H2O [cytosol] + ATP [cytosol] + Pb [cytosol] -> ADP [cytosol] + Phosphate [cytosol] + H+ [cytosol] + Pb [extracellular]. Lead (Pb+2) ABC transporter, encoded by 633699_._4_._peg_._1405 or 633699_._4_._peg_._1724.
- Glycine [extracellular] + H+ [extracellular] <-> Glycine [cytosol] + H+ [cytosol]. glycine transport in/out via proton symport (EC 2.A.3.1.-), encoded by 633699_._4_._peg_._104 or 633699_._4_._peg_._1479.
- H2O [cytosol] + ATP [cytosol] + L-alanylglycine [extracellular] -> ADP [cytosol] + Phosphate [cytosol] + H+ [cytosol] + L-alanylglycine [cytosol]. oligopeptide-transporting ATPase (EC 3.6.3.23, 3.A.1.5.-), encoded by 633699_._4_._peg_._670 or 633699_._4_._peg_._672 or 633699_._4_._peg_._669 or (633699_._4_._peg_._1530 or 633699_._4_._peg_._624 or 633699_._4_._peg_._625 or 633699_._4_._peg_._673 or 633699_._4_._peg_._674).
- H2O [cytosol] + ATP [cytosol] + ala-L-Thr-L [extracellular] -> ADP [cytosol] + Phosphate [cytosol] + H+ [cytosol] + ala-L-Thr-L [cytosol]. Dipeptide transport via ABC system (ala-thr) (EC 3.A.1.5.-), encoded by 633699_._4_._peg_._670 or 633699_._4_._peg_._672 or 633699_._4_._peg_._669 or (633699_._4_._peg_._1530 or 633699_._4_._peg_._624 or 633699_._4_._peg_._625 or 633699_._4_._peg_._673 or 633699_._4_._peg_._674).
- H2O [cytosol] + ATP [cytosol] + ala-L-glu-L [extracellular] -> ADP [cytosol] + Phosphate [cytosol] + H+ [cytosol] + ala-L-glu-L [cytosol]. Dipeptide transport via ABC system (ala-glu) (EC 3.A.1.5.-), encoded by 633699_._4_._peg_._670 or 633699_._4_._peg_._672 or 633699_._4_._peg_._669 or (633699_._4_._peg_._1530 or 633699_._4_._peg_._624 or 633699_._4_._peg_._625 or 633699_._4_._peg_._673 or 633699_._4_._peg_._674).
- Phosphoenolpyruvate [cytosol] + Salicin [extracellular] <-> Pyruvate [cytosol] + Salicin-6P [cytosol]. salicin transport via PEP:Pyr PTS, encoded by 633699_._4_._peg_._1314 and 633699_._4_._peg_._1533 and 633699_._4_._peg_._1533 and 633699_._4_._peg_._1533.
- Phosphoenolpyruvate [cytosol] + GLUM [extracellular] <-> Pyruvate [cytosol] + D-Glucosamine phosphate [cytosol]. D-glucosamine transport via PEP:Pyr PTS, encoded by 633699_._4_._peg_._1314.
- Phosphoenolpyruvate [cytosol] + D-Fructose [extracellular] <-> Pyruvate [cytosol] + D-fructose-1-phosphate [cytosol]. D-fructose transport via PEP:Pyr PTS, encoded by 633699_._4_._peg_._1314 and 633699_._4_._peg_._1583 and 633699_._4_._peg_._1583 and 633699_._4_._peg_._1583.
- Phosphoenolpyruvate [cytosol] + D-Mannitol [extracellular] <-> Pyruvate [cytosol] + D-mannitol-1-phosphate [cytosol]. mannitol transport via PEP:Pyr PTS, encoded by 633699_._4_._peg_._1314.
- Phosphoenolpyruvate [cytosol] + Maltose [extracellular] <-> Pyruvate [cytosol] + maltose-6-phosphate [cytosol]. maltose transport via PEP:Pyr PTS, encoded by 633699_._4_._peg_._1314.
- Phosphoenolpyruvate [cytosol] + Sucrose [extracellular] <-> Pyruvate [cytosol] + 6-Phosphosucrose [cytosol]. sucrose transport via PEP:Pyr PTS, encoded by (633699_._4_._peg_._1637 or 633699_._4_._peg_._515) and (633699_._4_._peg_._1637 or 633699_._4_._peg_._515) and 633699_._4_._peg_._1314.
- Phosphoenolpyruvate [cytosol] + Dulcose [extracellular] <-> Pyruvate [cytosol] + Galactitol 1-phosphate [cytosol]. Galactitol transport via PEP:Pyr PTS, encoded by 633699_._4_._peg_._1314 and 633699_._4_._peg_._1684.
- Phosphoenolpyruvate [cytosol] + N-Acetyl-D-glucosamine [extracellular] <-> Pyruvate [cytosol] + N-Acetyl-D-glucosamine 6-phosphate [cytosol]. N-Acetyl-D-glucosamine transport via PEP:Pyr PTS, encoded by 633699_._4_._peg_._1314.
- Phosphoenolpyruvate [cytosol] + Ursin [extracellular] <-> Pyruvate [cytosol] + Arbutin-6P [cytosol]. arbutin transport via PEP:Pyr PTS, encoded by 633699_._4_._peg_._1314 and 633699_._4_._peg_._1533 and 633699_._4_._peg_._1533 and 633699_._4_._peg_._1533.
- Phosphoenolpyruvate [cytosol] + LACT [extracellular] <-> Pyruvate [cytosol] + Lactose-6-phosphate [cytosol]. Lactose transport via PEP:Pyr PTS, encoded by 633699_._4_._peg_._507 or 633699_._4_._peg_._506 or 633699_._4_._peg_._507.
- Phosphoenolpyruvate [cytosol] + Sorbitol [extracellular] <-> Pyruvate [cytosol] + Sorbitol 6-phosphate [cytosol]. D-sorbitol transport via PEP:Pyr PTS, encoded by 633699_._4_._peg_._1314.
- Phosphoenolpyruvate [cytosol] + D-Mannose [extracellular] <-> Pyruvate [cytosol] + D-mannose-6-phosphate [cytosol]. D-mannose transport via PEP:Pyr PTS, encoded by (633699_._4_._peg_._1652 or 633699_._4_._peg_._466 or 633699_._4_._peg_._467) or (633699_._4_._peg_._1314 and 633699_._4_._peg_._1653 and 633699_._4_._peg_._1654 and 633699_._4_._peg_._1654).
- D-Glucose [extracellular] + Phosphoenolpyruvate [cytosol] <-> Pyruvate [cytosol] + D-glucose-6-phosphate [cytosol]. D-glucose transport via PEP:Pyr PTS, encoded by 633699_._4_._peg_._1314.
- Phosphoenolpyruvate [cytosol] + TRHL [extracellular] <-> Pyruvate [cytosol] + Trehalose 6-phosphate [cytosol]. trehalose transport via PEP:Pyr PTS, encoded by 633699_._4_._peg_._1314.
- Phosphoenolpyruvate [cytosol] + CELB [extracellular] <-> Pyruvate [cytosol] + cellobiose 6-phoshate [cytosol]. cellobiose transport via PEP:Pyr PTS, encoded by ((633699_._4_._peg_._1698 or 633699_._4_._peg_._200 or 633699_._4_._peg_._207 or 633699_._4_._peg_._598) and 633699_._4_._peg_._205) or 633699_._4_._peg_._206.
- H2O [cytosol] + ATP [cytosol] + Cd2+ [cytosol] -> ADP [cytosol] + Phosphate [cytosol] + H+ [cytosol] + Cd2+ [extracellular]. Cadmium-translocating P-type ATPase (EC 3.6.3.3, 3.6.3.46, 3.A.3.-.-), encoded by 633699_._4_._peg_._1405 or 633699_._4_._peg_._1724.
- H2O [cytosol] + ATP [cytosol] + Glycerol-3-phosphate [extracellular] -> ADP [cytosol] + Phosphate [cytosol] + H+ [cytosol] + Glycerol-3-phosphate [cytosol]. ATP phosphohydrolase (glycerol-3-phosphate-importing) (EC 3.6.3.20, 7.6.2.j), encoded by 633699_._4_._peg_._1504.
- H2O [cytosol] -> H2O [extracellular]. H2Ot5, no gene assigned.
- H2O [cytosol] + ATP [cytosol] + Cys-Gly [extracellular] -> ADP [cytosol] + Phosphate [cytosol] + H+ [cytosol] + Cys-Gly [cytosol]. oligopeptide-transporting ATPase (EC 3.6.3.23, 3.A.1.5.-), encoded by 633699_._4_._peg_._670 or 633699_._4_._peg_._672 or 633699_._4_._peg_._669 or (633699_._4_._peg_._1530 or 633699_._4_._peg_._624 or 633699_._4_._peg_._625 or 633699_._4_._peg_._673 or 633699_._4_._peg_._674).
- L-Arginine [extracellular] + Ornithine [cytosol] <-> L-Arginine [cytosol] + Ornithine [extracellular]. arginine/ornithine antiporter, encoded by 633699_._4_._peg_._577.
- H2O [cytosol] + ATP [cytosol] + Gly-Met [extracellular] -> ADP [cytosol] + Phosphate [cytosol] + H+ [cytosol] + Gly-Met [cytosol]. oligopeptide-transporting ATPase (EC 3.6.3.23, 3.A.1.5.-), encoded by 633699_._4_._peg_._670 or 633699_._4_._peg_._672 or 633699_._4_._peg_._669 or (633699_._4_._peg_._1530 or 633699_._4_._peg_._624 or 633699_._4_._peg_._625 or 633699_._4_._peg_._673 or 633699_._4_._peg_._674).
- H2O [cytosol] + ATP [cytosol] + Phosphate [extracellular] <-> ADP [cytosol] + 2 Phosphate [cytosol] + H+ [cytosol]. phosphate-transporting ATPase (EC 3.6.3.27, 3.A.1.7.-, 7.3.2.1), encoded by (633699_._4_._peg_._573 or 633699_._4_._peg_._574) and 633699_._4_._peg_._570 and 633699_._4_._peg_._571 and 633699_._4_._peg_._572.
- H2O [cytosol] + ATP [cytosol] + L-Methionine [extracellular] -> ADP [cytosol] + Phosphate [cytosol] + L-Methionine [cytosol] + H+ [cytosol]. nonpolar-amino-acid-transporting ATPase (EC 3.6.3.22), encoded by 633699_._4_._peg_._785 and 633699_._4_._peg_._787.
- 0.5 O2 [cytosol] + 2.5 H+ [cytosol] + Ubiquinol-8 [cytosol] -> H2O [cytosol] + 2.5 H+ [extracellular] + Ubiquinone-8 [cytosol]. cytochrome oxidase bo3 (ubiquinol-8: 2.5 protons), encoded by 633699_._4_._peg_._1690 and 633699_._4_._peg_._1691.
- H2O [cytosol] + ATP [cytosol] + Zn2+ [extracellular] -> ADP [cytosol] + Phosphate [cytosol] + Zn2+ [cytosol] + H+ [cytosol]. zinc transport via ABC system (EC 3.A.1.15.-, 7.2.2.s), encoded by 633699_._4_._peg_._1576.
- H2O [cytosol] + ATP [cytosol] + ala-L-asp-L [extracellular] -> ADP [cytosol] + Phosphate [cytosol] + H+ [cytosol] + ala-L-asp-L [cytosol]. oligopeptide-transporting ATPase (EC 3.6.3.23, 3.A.1.5.-), encoded by 633699_._4_._peg_._670 or 633699_._4_._peg_._672 or 633699_._4_._peg_._669 or (633699_._4_._peg_._1530 or 633699_._4_._peg_._624 or 633699_._4_._peg_._625 or 633699_._4_._peg_._673 or 633699_._4_._peg_._674).
- H2O [cytosol] + ATP [cytosol] + Gly-Phe [extracellular] -> ADP [cytosol] + Phosphate [cytosol] + H+ [cytosol] + Gly-Phe [cytosol]. Gly-Phe ABC transporters (EC 3.A.1.5.-), encoded by 633699_._4_._peg_._670 or 633699_._4_._peg_._672 or 633699_._4_._peg_._669 or (633699_._4_._peg_._1530 or 633699_._4_._peg_._624 or 633699_._4_._peg_._625 or 633699_._4_._peg_._673 or 633699_._4_._peg_._674).
- H+ [extracellular] + D-Serine [extracellular] <-> H+ [cytosol] + D-Serine [cytosol]. D-serine transport via proton symport (EC 2.A.3.1.-), encoded by 633699_._4_._peg_._104 or 633699_._4_._peg_._1479.
- L-Glutamate [extracellular] + GABA [cytosol] <-> L-Glutamate [cytosol] + GABA [extracellular]. 4-aminobutyrate/glutamate antiport, encoded by 633699_._4_._peg_._50.
- L-Serine [extracellular] + H+ [extracellular] <-> L-Serine [cytosol] + H+ [cytosol]. SERt2 (EC 2.A.42.-.-), encoded by 633699_._4_._peg_._104 or 633699_._4_._peg_._1479.
- H2O [cytosol] + ATP [cytosol] + D-Methionine [extracellular] -> ADP [cytosol] + Phosphate [cytosol] + H+ [cytosol] + D-Methionine [cytosol]. D-methionine transport via ABC system (EC 7.4.2.j), encoded by 633699_._4_._peg_._785 and 633699_._4_._peg_._787.
- H2O [cytosol] + ATP [cytosol] + Butyro-betaine [extracellular] -> ADP [cytosol] + Phosphate [cytosol] + H+ [cytosol] + Butyro-betaine [cytosol]. Butyro-betaine ABC transport, encoded by 633699_._4_._peg_._606 and 633699_._4_._peg_._607 and 633699_._4_._peg_._607.
- H2O [cytosol] + ATP [cytosol] + Gly-Cys [extracellular] -> ADP [cytosol] + Phosphate [cytosol] + H+ [cytosol] + Gly-Cys [cytosol]. Gly-Cys ABC transporters (EC 3.A.1.5.-), encoded by 633699_._4_._peg_._670 or 633699_._4_._peg_._672 or 633699_._4_._peg_._669 or (633699_._4_._peg_._1530 or 633699_._4_._peg_._624 or 633699_._4_._peg_._625 or 633699_._4_._peg_._673 or 633699_._4_._peg_._674).
- H+ [extracellular] + XAN [extracellular] <-> H+ [cytosol] + XAN [cytosol]. Xanthine ion-coupled transport (EC 2.A.40.-.-), encoded by 633699_._4_._peg_._239.
- H2O [cytosol] + ATP [cytosol] + Gly-Gln [extracellular] -> ADP [cytosol] + Phosphate [cytosol] + H+ [cytosol] + Gly-Gln [cytosol]. oligopeptide-transporting ATPase (EC 3.6.3.23, 3.A.1.5.-), encoded by 633699_._4_._peg_._670 or 633699_._4_._peg_._672 or 633699_._4_._peg_._669 or (633699_._4_._peg_._1530 or 633699_._4_._peg_._624 or 633699_._4_._peg_._625 or 633699_._4_._peg_._673 or 633699_._4_._peg_._674).
- H+ [extracellular] + Riboflavin [extracellular] <-> H+ [cytosol] + Riboflavin [cytosol]. riboflavin transport in via proton symport, encoded by 633699_._4_._peg_._1046.
- H+ [extracellular] + D-Alanine [extracellular] <-> H+ [cytosol] + D-Alanine [cytosol]. D-alanine transport via proton symport (EC 2.A.3.1.-), encoded by (633699_._4_._peg_._104 or 633699_._4_._peg_._1479) or (633699_._4_._peg_._104 or 633699_._4_._peg_._1479).
- L-Malate [extracellular] + Na+ [extracellular] <-> L-Malate [cytosol] + Na+ [cytosol]. Na+/malate symporter, encoded by 633699_._4_._peg_._512.
- H+ [extracellular] + L-Malate [extracellular] <-> H+ [cytosol] + L-Malate [cytosol]. Maltose permease MAL31 (EC 2.A.56.-.-), encoded by 633699_._4_._peg_._512.
- H2O [cytosol] + ATP [cytosol] + BET [extracellular] -> ADP [cytosol] + Phosphate [cytosol] + H+ [cytosol] + BET [cytosol]. Glycine betaine transport via ABC system (EC 3.A.1.12.-), encoded by (633699_._4_._peg_._606 and 633699_._4_._peg_._607 and 633699_._4_._peg_._607) or 633699_._4_._peg_._606.
- H2O [cytosol] + ATP [cytosol] + Gly-Tyr [extracellular] -> ADP [cytosol] + Phosphate [cytosol] + H+ [cytosol] + Gly-Tyr [cytosol]. Gly-Try ABC transporters (EC 3.A.1.5.-), encoded by 633699_._4_._peg_._670 or 633699_._4_._peg_._672 or 633699_._4_._peg_._669 or (633699_._4_._peg_._1530 or 633699_._4_._peg_._624 or 633699_._4_._peg_._625 or 633699_._4_._peg_._673 or 633699_._4_._peg_._674).
- H2O [cytosol] + ATP [cytosol] + fe3 [extracellular] -> ADP [cytosol] + Phosphate [cytosol] + H+ [cytosol] + fe3 [cytosol]. ATP phosphohydrolase (ferric-ion-transporting) (EC 3.6.3.30, 7.2.2.e), no gene assigned.
- H+ [cytosol] + Na+ [extracellular] <-> H+ [extracellular] + Na+ [cytosol]. Proton sodium antiport, encoded by 633699_._4_._peg_._1672 or 633699_._4_._peg_._1672.
- Mn2+ [extracellular] + H+ [extracellular] -> Mn2+ [cytosol] + H+ [cytosol]. manganese transport in via proton symport (EC 2.A.55.-.-), encoded by 633699_._4_._peg_._980 or 633699_._4_._peg_._981.
- Co2+ [cytosol] <-> Co2+ [extracellular]. cobalt transport in/out via permease (no H+), encoded by 633699_._4_._peg_._10.
- H2O [cytosol] + ATP [cytosol] + ARSENOBETAINE [extracellular] -> ADP [cytosol] + Phosphate [cytosol] + H+ [cytosol] + ARSENOBETAINE [cytosol]. arsenobetaine transport in via ABC system, encoded by 633699_._4_._peg_._606 and 633699_._4_._peg_._607 and 633699_._4_._peg_._607.
- H2O [cytosol] + ATP [cytosol] + L-Methionine S-oxide [extracellular] -> ADP [cytosol] + Phosphate [cytosol] + H+ [cytosol] + L-Methionine S-oxide [cytosol]. L-methionine S-oxide transport via ABC system, encoded by 633699_._4_._peg_._785 and 633699_._4_._peg_._787.
- 2-Oxoglutarate [extracellular] + H+ [extracellular] <-> 2-Oxoglutarate [cytosol] + H+ [cytosol]. Transport of a-ketoglutarate, extracellular (EC 2.A.1.6.-), encoded by 633699_._4_._peg_._512.
- H2O [cytosol] + ATP [cytosol] + Hg2+ [cytosol] -> ADP [cytosol] + Phosphate [cytosol] + H+ [cytosol] + Hg2+ [extracellular]. Mercury (Hg+2) ABC transporter, encoded by 633699_._4_._peg_._1405 or 633699_._4_._peg_._1724.
- H2O [cytosol] + ATP [cytosol] + Ala-Leu [extracellular] -> ADP [cytosol] + Phosphate [cytosol] + H+ [cytosol] + Ala-Leu [cytosol]. oligopeptide-transporting ATPase (EC 3.6.3.23, 3.A.1.5.-), encoded by 633699_._4_._peg_._670 or 633699_._4_._peg_._672 or 633699_._4_._peg_._669 or (633699_._4_._peg_._1530 or 633699_._4_._peg_._624 or 633699_._4_._peg_._625 or 633699_._4_._peg_._673 or 633699_._4_._peg_._674).
- H2O [cytosol] + ATP [cytosol] + gly-asp-L [extracellular] -> ADP [cytosol] + Phosphate [cytosol] + H+ [cytosol] + gly-asp-L [cytosol]. oligopeptide-transporting ATPase (EC 3.6.3.23), encoded by 633699_._4_._peg_._670 or 633699_._4_._peg_._672 or 633699_._4_._peg_._669 or (633699_._4_._peg_._1530 or 633699_._4_._peg_._624 or 633699_._4_._peg_._625 or 633699_._4_._peg_._673 or 633699_._4_._peg_._674).
- 0.5 O2 [cytosol] + 2 H+ [cytosol] + Menaquinol 8 [cytosol] -> H2O [cytosol] + 2 H+ [extracellular] + Menaquinone 8 [cytosol]. cytochrome oxidase bd (menaquinol-8: 2 protons), encoded by 633699_._4_._peg_._1690 or 633699_._4_._peg_._1691.
- H2O [cytosol] + ATP [cytosol] + D-Ribose [extracellular] -> ADP [cytosol] + Phosphate [cytosol] + H+ [cytosol] + D-Ribose [cytosol]. monosaccharide-transporting ATPase (EC 3.6.3.17), encoded by 633699_._4_._peg_._894.
- H+ [extracellular] + HYXN [extracellular] <-> H+ [cytosol] + HYXN [cytosol]. Hypoxanthine ion-coupled transport, encoded by 633699_._4_._peg_._1711 or 633699_._4_._peg_._1714 or 633699_._4_._peg_._1716.
- H2O [cytosol] + ATP [cytosol] + crotonobetaine [extracellular] -> ADP [cytosol] + Phosphate [cytosol] + H+ [cytosol] + crotonobetaine [cytosol]. Crotono-betaine ABC transport, encoded by 633699_._4_._peg_._606 and 633699_._4_._peg_._607 and 633699_._4_._peg_._607.
- H2O [cytosol] + ATP [cytosol] + gly-pro-L [extracellular] -> ADP [cytosol] + Phosphate [cytosol] + H+ [cytosol] + gly-pro-L [cytosol]. Dipeptide transport via ABC system (gly-pro-L) (EC 3.A.1.5.-), encoded by 633699_._4_._peg_._670 or 633699_._4_._peg_._672 or 633699_._4_._peg_._669 or (633699_._4_._peg_._1530 or 633699_._4_._peg_._624 or 633699_._4_._peg_._625 or 633699_._4_._peg_._673 or 633699_._4_._peg_._674).
- H2O [cytosol] + ATP [cytosol] + Gly-Leu [extracellular] -> ADP [cytosol] + Phosphate [cytosol] + H+ [cytosol] + Gly-Leu [cytosol]. Gly-Leu ABC transporters (EC 3.A.1.5.-), encoded by 633699_._4_._peg_._670 or 633699_._4_._peg_._672 or 633699_._4_._peg_._669 or (633699_._4_._peg_._1530 or 633699_._4_._peg_._624 or 633699_._4_._peg_._625 or 633699_._4_._peg_._673 or 633699_._4_._peg_._674).
- O2 [extracellular] <-> O2 [cytosol]. O2 transport via diffusion, no gene assigned.
- H2O [cytosol] + ATP [cytosol] + gly-glu-L [extracellular] -> ADP [cytosol] + Phosphate [cytosol] + H+ [cytosol] + gly-glu-L [cytosol]. Dipeptide transport via ABC system (gly-glu), encoded by 633699_._4_._peg_._670 or 633699_._4_._peg_._672 or 633699_._4_._peg_._669 or (633699_._4_._peg_._1530 or 633699_._4_._peg_._624 or 633699_._4_._peg_._625 or 633699_._4_._peg_._673 or 633699_._4_._peg_._674).
- H2O [cytosol] + ATP [cytosol] + Ala-Gln [extracellular] -> ADP [cytosol] + Phosphate [cytosol] + H+ [cytosol] + Ala-Gln [cytosol]. oligopeptide-transporting ATPase (EC 3.6.3.23, 3.A.1.5.-), encoded by 633699_._4_._peg_._670 or 633699_._4_._peg_._672 or 633699_._4_._peg_._669 or (633699_._4_._peg_._1530 or 633699_._4_._peg_._624 or 633699_._4_._peg_._625 or 633699_._4_._peg_._673 or 633699_._4_._peg_._674).
- H+ [extracellular] + Uracil [extracellular] <-> H+ [cytosol] + Uracil [cytosol]. Uracil permease (EC 2.A.40.-.-), encoded by 633699_._4_._peg_._496.
- H2O [cytosol] + ATP [cytosol] + met-L-ala-L [extracellular] -> ADP [cytosol] + Phosphate [cytosol] + H+ [cytosol] + met-L-ala-L [cytosol]. Dipeptide transport via ABC system (met-ala) (EC 3.A.1.5.-), encoded by 633699_._4_._peg_._670 or 633699_._4_._peg_._672 or 633699_._4_._peg_._669 or (633699_._4_._peg_._1530 or 633699_._4_._peg_._624 or 633699_._4_._peg_._625 or 633699_._4_._peg_._673 or 633699_._4_._peg_._674).
- H2O [cytosol] + ATP [cytosol] + gly-asn-L [extracellular] -> ADP [cytosol] + Phosphate [cytosol] + H+ [cytosol] + gly-asn-L [cytosol]. Dipeptide transport via ABC system (gly-asn) (EC 3.A.1.5.-), encoded by 633699_._4_._peg_._670 or 633699_._4_._peg_._672 or 633699_._4_._peg_._669 or (633699_._4_._peg_._1530 or 633699_._4_._peg_._624 or 633699_._4_._peg_._625 or 633699_._4_._peg_._673 or 633699_._4_._peg_._674).
- K+ [extracellular] <-> K+ [cytosol]. Potassium uptake (EC 1.A.1.-.-), encoded by 633699_._4_._peg_._438.
- H2O [cytosol] + ATP [cytosol] + Ala-His [extracellular] -> ADP [cytosol] + Phosphate [cytosol] + H+ [cytosol] + Ala-His [cytosol]. oligopeptide-transporting ATPase (EC 3.6.3.23, 3.A.1.5.-), encoded by 633699_._4_._peg_._670 or 633699_._4_._peg_._672 or 633699_._4_._peg_._669 or (633699_._4_._peg_._1530 or 633699_._4_._peg_._624 or 633699_._4_._peg_._625 or 633699_._4_._peg_._673 or 633699_._4_._peg_._674).
- H2O [cytosol] + ATP [cytosol] + Thiamin [extracellular] -> ADP [cytosol] + Phosphate [cytosol] + H+ [cytosol] + Thiamin [cytosol]. thiamine transport via ABC system (EC 7.6.2.p), encoded by 633699_._4_._peg_._67.
- CO2 [extracellular] <-> CO2 [cytosol]. CO2 transporter via diffusion, no gene assigned.
- H2O [cytosol] + ATP [cytosol] + meso-2,6-Diaminopimelate [extracellular] -> ADP [cytosol] + Phosphate [cytosol] + H+ [cytosol] + meso-2,6-Diaminopimelate [cytosol]. M-diaminopimelic acid ABC transport (EC 7.4.2.-), no gene assigned.
- Sulfate [extracellular] + H+ [extracellular] -> Sulfate [cytosol] + H+ [cytosol]. sulfate transport in via proton symport (EC 2.A.53.-.-), no gene assigned.
- H+ [extracellular] + L-Valine [extracellular] -> H+ [cytosol] + L-Valine [cytosol]. L-valine transport in via proton symport, no gene assigned.
- Nicotinamide ribonucleotide [extracellular] -> Nicotinamide ribonucleotide [cytosol]. NMN permease, no gene assigned.
- Menaquinone 7 [extracellular] -> Menaquinone 7 [cytosol]. Menaquinone transport, no gene assigned.
- Cl- [extracellular] -> Cl- [cytosol]. chlorideion transport out via diffusion, no gene assigned.
- Ca2+ [extracellular] + H+ [cytosol] -> Ca2+ [cytosol] + H+ [extracellular]. calcium transport in/out via proton antiporter (EC 2.A.19.-.-), no gene assigned.
- L-Lysine [extracellular] + H+ [extracellular] -> L-Lysine [cytosol] + H+ [cytosol]. L-lysine reversible transport via proton symport, no gene assigned.
- H+ [extracellular] + L-Isoleucine [extracellular] -> H+ [cytosol] + L-Isoleucine [cytosol]. Branched chain amino acid:H+ symporter (Isoleucine), no gene assigned.
- PAN [extracellular] + Na+ [extracellular] -> PAN [cytosol] + Na+ [cytosol]. Pantothenate sodium symporter, no gene assigned.
- L-Tryptophan [extracellular] + H+ [extracellular] -> L-Tryptophan [cytosol] + H+ [cytosol]. L-tryptophan transport in via proton symport (EC 2.A.3.1.-), no gene assigned.
- H+ [extracellular] + Putrescine [extracellular] -> H+ [cytosol] + Putrescine [cytosol]. Transport of putrescine, extracellular, no gene assigned.
- H+ [extracellular] + Folate [extracellular] -> H+ [cytosol] + Folate [cytosol]. folate transport via proton simport, no gene assigned.
- L-Arginine [extracellular] + H+ [extracellular] -> L-Arginine [cytosol] + H+ [cytosol]. ARGt2, no gene assigned.
- H+ [extracellular] + ocdca [extracellular] -> H+ [cytosol] + ocdca [cytosol]. Octadecanoate transport via proton symport, no gene assigned.
- H2O [cytosol] + ATP [cytosol] + Spermidine [extracellular] -> ADP [cytosol] + Phosphate [cytosol] + H+ [cytosol] + Spermidine [cytosol]. spermidine transport via ABC system (EC 3.6.3.31), no gene assigned.
- H2O [cytosol] + ATP [cytosol] + Heme [extracellular] -> ADP [cytosol] + Phosphate [cytosol] + Heme [cytosol] + H+ [cytosol]. Heme transport via ABC system, no gene assigned.
- H2O [cytosol] + ATP [cytosol] + Cu2+ [extracellular] -> ADP [cytosol] + Phosphate [cytosol] + Cu2+ [cytosol] + H+ [cytosol]. Copper transport via ABC system, encoded by 633699_._4_._peg_._1405 or 633699_._4_._peg_._1724.
- H2O [cytosol] + ATP [cytosol] + Cu2+ [cytosol] -> ADP [cytosol] + Phosphate [cytosol] + Cu2+ [extracellular] + H+ [cytosol]. Copper-transporting ATPase (EC 3.6.3.-, 3.6.3.4, 3.A.3.-.-), encoded by 633699_._4_._peg_._1405 or 633699_._4_._peg_._1724.
- H2O [cytosol] + ATP [cytosol] + Mg [extracellular] -> ADP [cytosol] + Phosphate [cytosol] + H+ [cytosol] + Mg [cytosol]. Mg2+-importing ATPase (EC 3.6.3.2, 7.2.2.m), no gene assigned.
- Mg [cytosol] <-> Mg [extracellular]. magnesium transport in/out via permease (no H+) (EC 1.A.35.-.-), encoded by 633699_._4_._peg_._10.

Subsystem: Transport